Organism: Mus musculus
Category: Metabolic

## Summary
A triglyceride (TG, triacylglycerol, TAG, or triacylglyceride) is an ester derived from glycerol and three fatty acids. Triglycerides are the main constituents of body fat in humans and other animals, as well as vegetable fat. They are also present in the blood to enable the bidirectional transference of adipose fat and blood glucose from the liver, and are a major component of human skin oils (Wikipedia). De novo biosynthesis of triglycerides is also known as the phosphatidic acid pathway, and it is mainly associated with the liver and adipose tissue. All membrane-localized enzymes are coloured dark green in the image. First, dihydroxyacetone phosphate (or glycerone phosphate) from glycolysis is used by the cytosolic enzyme glycerol-3-phosphate dehydrogenase [NAD(+)] to synthesize sn-glycerol 3-phosphate. Second, the mitochondrial outer membrane enzyme glycerol-3-phosphate acyltransferase esterifies an acyl-group to the sn-1 position of sn-glycerol 3-phosphate to form 1-acyl-sn-glycerol 3-phosphate (lysophosphatidic acid or LPA). The next three steps are localized to the endoplasmic reticulum membrane. The enzyme 1-acyl-sn-glycerol-3-phosphate acyltransferase converts LPA into phosphatidic acid (1,2-diacyl-sn-glycerol 3-phosphate) by esterifying an acyl-group to the sn-2 position of the glycerol backbone. Next, magnesium-dependent phosphatidate phosphatase catalyzes the conversion of phosphatidic acid into diacylglycerol. Last, the enzyme diacylglycerol O-acyltransferase synthesizes triacylglycerol from diacylglycerol and a fatty acyl-CoA.

## Steps
1. NADH + Dihydroxyacetone phosphate + Hydrogen Ion => NAD + Glycerol 3-phosphate; catalyst: Glycerol-3-phosphate dehydrogenase [NAD(+)], cytoplasmic (Gpd1)
2. Stearoyl-CoA + Glycerol 3-phosphate => Coenzyme A + LPA(18:0/0:0); catalyst: Glycerol-3-phosphate acyltransferase 1, mitochondrial (Gpam)
3. Transport: LPA(18:0/0:0) [Mitochondrial Outer Membrane] => LPA(18:0/0:0) [Endoplasmic Reticulum Membrane]
4. LPA(18:0/0:0) + alpha-Linolenoyl-CoA => Coenzyme A + PA(18:0/18:3(9Z,12Z,15Z)); catalyst: 1-acyl-sn-glycerol-3-phosphate acyltransferase beta (Agpat2)
5. PA(18:0/18:3(9Z,12Z,15Z)) + Water => DG(18:0/18:3(9Z,12Z,15Z)/0:0) + Phosphate; catalyst: Phosphatidate phosphatase LPIN1 (Lpin1)
6. DG(18:0/18:3(9Z,12Z,15Z)/0:0) + Osbondoyl-CoA => Coenzyme A + TG(18:0/18:3(9Z,12Z,15Z)/22:5(4Z,7Z,10Z,13Z,16Z)); catalyst: Diacylglycerol O-acyltransferase 1 (Dgat1)

## Linked pathways
Glycolysis via Dihydroxyacetone phosphate

## Proteins
Diacylglycerol O-acyltransferase 1 (Dgat1, Q9Z2A7); Glycerol-3-phosphate acyltransferase 1, mitochondrial (Gpam, Q61586); Phosphatidate phosphatase LPIN1 (Lpin1, Q91ZP3); 1-acyl-sn-glycerol-3-phosphate acyltransferase beta (Agpat2, Q8K3K7); Glycerol-3-phosphate dehydrogenase [NAD(+)], cytoplasmic (Gpd1, P13707)

## Metabolites
Coenzyme A; DG(18:0/18:3(9Z,12Z,15Z)/0:0); Dihydroxyacetone phosphate; Glycerol 3-phosphate; Hydrogen Ion; LPA(18:0/0:0); NAD; NADH; Osbondoyl-CoA; PA(18:0/18:3(9Z,12Z,15Z)); Phosphate; Stearoyl-CoA; TG(18:0/18:3(9Z,12Z,15Z)/22:5(4Z,7Z,10Z,13Z,16Z)); Water; alpha-Linolenoyl-CoA

Pathway: De Novo Triacylglycerol Biosynthesis TG(18:0/18:3(9Z,12Z,15Z)/22:5(4Z,7Z,10Z,13Z,16Z)) (SMP0065921, PW066931)